# Folate transport and metabolism - Actinomyces sp. HMT 175
KEGG pathway achn04981
Organism: Actinomyces sp. HMT 175 (Prokaryotes > Bacteria > Actinomycetota > Actinomyces)
The steps and any description are KEGG's general ones. This genome's genes are matched to them by orthology.
Only part of this genome's gene assignments is listed here.
Class: Organismal Systems > Digestive system

Genes
mmuM (JJJ14_04500): homocysteine S-methyltransferase [K00547; EC 2.1.1.10]
JJJ14_03655: serine hydroxymethyltransferase [K00600; EC 2.1.2.1]
